# Vancomycin resistance - Burkholderia pseudomallei 1026b
KEGG pathway bpz01502
Organism: Burkholderia pseudomallei 1026b (Prokaryotes > Bacteria > Betaproteobacteria > Burkholderia)
Derived from the reference map by orthology, which does not show that the pathway is active here.
Only part of this genome's gene assignments is listed here.
Class: Human Diseases > Drug resistance: antimicrobial

Vancomycin (VCM) is a glycopeptide antibiotic agent that inhibits the synthesis of peptidolgycan in the production of bacterial cell walls. It is active in most Gram-positive bacteria and acts by binding to the D-Ala-D-Ala C-terminus of pentapeptide, thus blocking the addition of subunits to the peptidoglycan backbone. The resistance to VCM was first described among enterococci in the late 1980s in Europe. Subsequently, vancomycin-resistant enteococci (VRE) have been observed in many countries. The genes encoding resistance are carried on plasmids that can tranfer themselves from cell to cell and on tranponsons that can jump from plamids to the chromosome. Up to now, at least six resistance operon types are characterized, namely VanA, VanB, VanC, VanD, VanE and VanG. The VanA and VanB operons are detected on plasmids or in the chromosome, whereas the rest are found in the chromosome. In addition, Streptomyces, which is non-pathogenic, non-glycopeptide-producing actinomycete, also shows high-level resistance to VCM. In Streptomyces, novel genes (vanK and vanJ) are characterized with no counterparts found in the resistance clusters of pathogenic bacteria. The expression of vancomycin resistance pathway is induced by the VanS-VanR two component system, and D-Ala-D-Lac or D-Ala-D-Ser dipsipeptides are formed in place of D-Ala-D-Ala dipeptide. Thus, VCM cannot bind to pentadepsipeptide[D-Lac] or pentadepsipeptide[D-Ser]. The D-Ala-D-Lac variation shows high levels of resistance to VCM, especially in VanA type, wheras the D-Ala-D-Ser variation shows low levels of resistance. The modified pepidoglycan can interact with cross-linking enzymes (PBPs), thus cell wall is successfully formed.

Genes
- mraY (BP1026B_I0279): phospho-N-acetylmuramoyl-pentapeptide-transferase [K01000; EC 2.7.8.13]
- alr (BP1026B_I1217): alanine racemase [K01775; EC 5.1.1.1]
- BP1026B_II0785: alanine racemase [K01775; EC 5.1.1.1]
- ddl (BP1026B_I0284): D-alanine--D-alanine ligase [K01921; EC 6.3.2.4]
- murF (BP1026B_I0278): UDP-N-acetylmuramoylalanyl-D-glutamyl-2,6-diamino pimelate--D-alanyl-D-alanyl ligase [K01929; EC 6.3.2.10]
- murG (BP1026B_I0282): undecaprenyldiphospho-muramoylpentapeptide beta-N-acetylglucosaminyltransferase [K02563; EC 2.4.1.227]
- BP1026B_II1045: D-alanyl-D-alanine dipeptidase [K08641; EC 3.4.13.22]
